One subsystem of iJN678_Published (opencobra/cobratoolbox), a genome-scale metabolic model of Synechocystis sp. PCC 6803: 14 reactions and 11 genes.

- H+ + Homogentisate + Phytyl diphosphate → CO2 + Diphosphate + 2-Methyl-6-phytylquinol in the cytosol. homogenitisate phytyltransferase (EC 2.5.9.-), encoded by slr1736.
- S-Adenosyl-L-methionine + 2-Methyl-6-phytylquinol ⇌ H+ + S-Adenosyl-L-homocysteine + 2,3-Dimethyl-5-phytylquinol in the cytosol. 2-methyl-6-phytylbenzoquinone methyltransferase (EC 2.1.1.-), encoded by Sll0418.
- 2,3-Dimethyl-5-phytylquinol ⇌ gamma-Tocopherol in the cytosol. tocopherol cyclase (g) (EC 5.5.1.24), encoded by slr1737.
- S-Adenosyl-L-methionine + gamma-Tocopherol ⇌ H+ + S-Adenosyl-L-homocysteine + alpha-Tocopherol in the cytosol. tocopherol O-methyltransferase (EC 2.1.1.95), encoded by slr0089.
- S-Adenosyl-L-methionine + delta-Tocopherol ⇌ H+ + S-Adenosyl-L-homocysteine + beta-Tocopherol in the cytosol. tocopherol O-methyltransferase(2) (EC 2.1.1.95), encoded by slr0089.
- 2-Methyl-6-phytylquinol → delta-Tocopherol in the cytosol. tocopherol cyclase (d) (EC 5.5.1.24), encoded by slr1737.
- chorismate ⇌ Isochorismate in the cytosol. isochorismate synthase (EC 5.4.99.6), encoded by slr0817.
- Isochorismate + Succinate semialdehyde-thiamin diphosphate anion → Pyruvate + Thiamine diphosphate + 2-Succinyl-6-hydroxy-2,4-cyclohexadiene-1-carboxylate in the cytosol. 2-succinyl-6-hydroxy-2,4-cyclohexadiene 1-carboxylate synthase (EC 2.2.1.9), encoded by sll0603.
- 2-Succinyl-6-hydroxy-2,4-cyclohexadiene-1-carboxylate → H2O + o-Succinylbenzoate in the cytosol. O-succinylbenzoate-CoA synthase (EC 4.2.1.113), encoded by sll0409.
- ATP + CoA + o-Succinylbenzoate → Diphosphate + AMP + O-Succinylbenzoyl-CoA in the cytosol. o-succinylbenzoate-CoA ligase (EC 6.2.1.26), encoded by slr0492.
- O-Succinylbenzoyl-CoA → CoA + 1,4-Dihydroxy-2-naphthoate in the cytosol. naphthoate synthase (EC 4.1.3.36), encoded by sll1127.
- 2 Oxidized ferredoxin + Phytyl diphosphate + 1,4-Dihydroxy-2-naphthoate → H+ + CO2 + Diphosphate + 2 Reduced ferredoxin + Demethylphylloquinone in the cytosol. 1,4-dihydroxy-2-naphthoate phytyltransferase (EC 2.5.1.-), encoded by slr1518.
- S-Adenosyl-L-methionine + Demethylphylloquinone → H+ + S-Adenosyl-L-homocysteine + Phylloquinone in the cytosol. demethylphylloquinone methyltransferase (EC 2.1.1.-), encoded by sll1653.
- H+ + 2-Oxoglutarate + Thiamine diphosphate → CO2 + Succinate semialdehyde-thiamin diphosphate anion in the cytosol. 2-oxoglutarate decarboxylase (EC 4.1.1.71), encoded by sll0603.

Subsystem: Ubiquinone and other pterpenoids biosynthesis